Ubiquinone Biosynthesis in an organism or community that the file does not name
Subsystem of Skeletal Muscle ['T3(81427)'] (ACabbia/tissueModels-distance), a genome-scale metabolic model of an organism or community that the file does not name. It holds 14 reactions and 4 genes.
The model file names no subsystems; reactions are grouped by the subsystem or pathway that their identifiers have in BiGG, VMH, KEGG or MetaCyc, so a group may be only a fragment of its pathway.

reaction | equation | compartment | EC | gene rule | PMID
34HPLFM: 3-(4-hydroxyphenyl-)lactate formation | 3-(4-hydroxyphenyl)pyruvate + proton + NADH(2-) → 3-(4-hydroxyphenyl)lactate + NAD(1-) | mitochondrion | 1.1.1.222, 1.1.1.237 | - | -
T4HCINNMFM: 4-hydroxycinnamate formation | 3-(4-hydroxyphenyl)lactate → trans-4-coumarate + water | mitochondrion | 4.2.1.- | - | -
COUCOAFm: p-coumaroyl-CoA formation | trans-4-coumarate + ATP(4-) + coenzyme A(4-) → AMP(2-) + 4-coumaroyl-CoA(4-) + diphosphate(3-) | mitochondrion | 6.2.1.12 | - | -
4HBZCOAFm: 4-hydroxybenzoyl-CoA formation | coenzyme A(4-) + 4-coumaroyl-CoA(4-) + water + NAD(1-) → 4-hydroxybenoyl-CoA + acetyl-CoA(4-) + proton + NADH(2-) | mitochondrion | - | - | -
4HBZFm: 4-hydroxybenzoate formation | 4-hydroxybenoyl-CoA + water → 4-hydroxybenzoate + coenzyme A(4-) + proton | mitochondrion | 3.1.2.23 | - | -
HBZOPT10m: Hydroxybenzoate Decaprenyltransferase | 4-hydroxybenzoate + all trans Decaprenyl diphosphate → 4-hydroxy-3-all-trans-decaprenylbenzoic acid + diphosphate(3-) | mitochondrion | 2.5.1.39 | HGNC:25223 | -
3DPHBH1: Hydroxylation of 3-Decaprenyl-4-hydroxybenzoate (NADH) | 4-hydroxy-3-all-trans-decaprenylbenzoic acid + proton + NADH(2-) + dioxygen → 3-decaprenyl-4,5-dihydroxybenzoic acid + water + NAD(1-) | mitochondrion | - | - | -
DHDPBMTm: dihydroxydecaprenylbenzoate methyltransferase | 3-decaprenyl-4,5-dihydroxybenzoic acid + S-adenosyl-L-methionine → 3-decaprenyl-4-hydroxy-5-methoxybenzoic acid + S-adenosyl-L-homocysteine + proton | mitochondrion | - | HGNC:18175 | -
DPHMBDCm: 3-Decaprenyl-4-hydroxy-5-methoxybenzoate  decarboxylation | 3-decaprenyl-4-hydroxy-5-methoxybenzoic acid + proton → 2-decaprenyl-6-methoxyphenol + carbon dioxide | mitochondrion | 4.1.1 | - | -
COQ6m: Ubiquinone biosynthesis monooxgenase COQ6 | 2-decaprenyl-6-methoxyphenol + dioxygen → 2-decaprenyl-6-methoxy-1,4-benzoquinone + water | mitochondrion | - | HGNC:20233 | -
COQ5m: Ubiquinone biosynthesis methyltransferase COQ5 | 2-decaprenyl-6-methoxy-1,4-benzoquinone + S-adenosyl-L-methionine → 2-decaprenyl-6-methoxy-3-methyl-1,4-benzoquinone + S-adenosyl-L-homocysteine + proton | mitochondrion | - | - | -
COQ7m: Ubiquinone biosynthesis COQ7 | 2-decaprenyl-6-methoxy-3-methyl-1,4-benzoquinone + proton + NADPH(4-) + dioxygen → 2-decaprenyl-5-hydroxy-6-methoxy-3-methyl-1,4-benzoquinone + water + NADP(3-) | mitochondrion | - | HGNC:2244 | -
COQ3m: methyltransferase COQ3 | 2-decaprenyl-5-hydroxy-6-methoxy-3-methyl-1,4-benzoquinone + S-adenosyl-L-methionine → S-adenosyl-L-homocysteine + proton + coenzyme Q10 | mitochondrion | - | HGNC:18175 | -
3DPHBH2: Hydroxylation of 3-Decaprenyl-4-hydroxybenzoate (NADPH) | 4-hydroxy-3-all-trans-decaprenylbenzoic acid + proton + NADPH(4-) + dioxygen → 3-decaprenyl-4,5-dihydroxybenzoic acid + water + NADP(3-) | mitochondrion | - | - | -